One subsystem of Path2Models BMID000000141969, a genome-scale metabolic model of Neisseria meningitidis serogroup C (strain 053442): 12 reactions and 14 genes.
The model assigns no subsystems; reactions are grouped by the KEGG pathway of their KEGG reaction, so a group may be only a fragment of its pathway. Arrows are two-way because the pipeline did not curate directions.

- H(+) + ATP + flavin mononucleotide <=> diphosphate(3-) + FAD in the intracellular. ATP:FMN adenylyltransferase (EC 2.7.7.2), encoded by NMCC_0388 or MetaCyc_GJ7Z_386_MONOMER.
- 3 H2O + GTP <=> 2 H(+) + diphosphate(3-) + formate + 2,5-diamino-4-hydroxy-6-(5-phosphonatoribosylamino)pyrimidine(3-) in the intracellular. GTP 7,8-8,9-dihydrolase (diphosphate-forming) (EC 3.5.4.25), encoded by NMCC_1137 or NMCC_1139 or MetaCyc_GJ7Z_765_MONOMER or MetaCyc_GJ7Z_1135_MONOMER.
- H(+) + H2O + 2,5-diamino-4-hydroxy-6-(5-phosphonatoribosylamino)pyrimidine(3-) <=> NH4(+) + 5-amino-6-(5-phospho-D-ribosylamino)uracil in the intracellular. 2,5-Diamino-6-hydroxy-4-(5-phosphoribosylamino)-pyrimidine 2-aminohydrolase (EC 3.5.4.26), encoded by NMCC_0411 or MetaCyc_GJ7Z_409_MONOMER.
- H(+) + 5-amino-6-(5-phospho-D-ribosylamino)uracil + NADPH <=> 5-amino-6-(5-phospho-D-ribitylamino)uracil + NADP(+) in the intracellular. 5-amino-6-(5-phosphoribitylamino)uracil:NADP+ 1'-oxidoreductase (EC 1.1.1.193), encoded by NMCC_0411 or MetaCyc_GJ7Z_409_MONOMER.
- 5-amino-6-(D-ribitylamino)uracil + phosphate <=> 5-amino-6-(5-phospho-D-ribitylamino)uracil + H2O in the intracellular. R07280 (EC 3.1.3.-), no gene assigned.
- 2 H(+) + flavin mononucleotide + NADPH <=> FMNH2 + NADP(+) in the intracellular. FMNH2:NADP+ oxidoreductase (EC 1.5.1.-, 1.5.1.29, 1.5.1.38, 1.5.1.39), encoded by MetaCyc_GJ7Z_767_MONOMER.
- H(+) + 1-deoxy-L-glycero-tetrulose 4-phosphate + formate <=> D-ribulose 5-phosphate(2-) in the intracellular. D-ribulose 5-phosphate formate-lyase (L-3,4-dihydroxybutan-2-one 4-phosphate-forming) (EC 4.1.99.12), encoded by NMCC_1139 or MetaCyc_GJ7Z_1137_MONOMER.
- H(+) + flavin mononucleotide + ADP <=> riboflavin + ATP in the intracellular. ATP:riboflavin 5'-phosphotransferase (EC 2.7.1.26), encoded by NMCC_0388 or MetaCyc_GJ7Z_386_MONOMER.
- H(+) + riboflavin + 5-amino-6-(D-ribitylamino)uracil <=> H(+) + 2 6,7-dimethyl-8-(1-D-ribityl)lumazine in the intracellular. 6,7-Dimethyl-8-(1-D-ribityl)lumazine:6,7-dimethyl-8-(1-D-ribityl)lumazine 2,3-butanediyltransferase (EC 2.5.1.9), encoded by NMCC_1128 or MetaCyc_GJ7Z_1126_MONOMER.
- H(+) + 6,7-dimethyl-8-(1-D-ribityl)lumazine + 2 H2O + phosphate <=> H(+) + 1-deoxy-L-glycero-tetrulose 4-phosphate + 5-amino-6-(D-ribitylamino)uracil in the intracellular. 5-amino-6-(D-ribitylamino)uracil butanedionetransferase (EC 2.5.1.78, 2.5.1.9), encoded by NMCC_0641 or MetaCyc_GJ7Z_639_MONOMER.
- H(+) + CDP + flavin mononucleotide <=> riboflavin + CTP(3-) in the intracellular. CTP:riboflavin 5'-phosphotransferase (EC 2.7.1.161), encoded by NMCC_0388.
- 3 H2O + GTP <=> 2 H(+) + 2-amino-5-formylamino-6-(1-D-ribosylamino)pyrimidin-4(3H)-one 5'-phosphate + 2 phosphate in the intracellular. GTP 8,9-hydrolase (phosphate-forming) (EC 3.5.4.29), encoded by MetaCyc_GJ7Z_765_MONOMER.

Genes: NMCC_1139, MetaCyc_GJ7Z_1137_MONOMER, NMCC_0388, MetaCyc_GJ7Z_386_MONOMER, NMCC_1137, MetaCyc_GJ7Z_765_MONOMER, MetaCyc_GJ7Z_1135_MONOMER, NMCC_0411, MetaCyc_GJ7Z_409_MONOMER, NMCC_0641, MetaCyc_GJ7Z_639_MONOMER, NMCC_1128, MetaCyc_GJ7Z_1126_MONOMER, MetaCyc_GJ7Z_767_MONOMER

Subsystem: Riboflavin metabolism